# Metabolic pathways - Treponema phagedenis (part 4 of 4)
KEGG pathway tphg01100
Organism: Treponema phagedenis (Prokaryotes > Bacteria > Spirochaetota > Treponema)
The steps and any description are KEGG's general ones. This genome's genes are matched to them by orthology.

## Further reactions
  Molybdoenzyme molybdenum cofactor <=> Cytidylyl molybdenum cofactor. Molybdoenzyme molybdenum cofactor + CTP <=> Cytidylyl molybdenum cofactor + Diphosphate (R11582, EC 2.7.7.76). Catalysed by molybdenum cofactor cytidylyltransferase: FUT81_11810.
  Propanoate <=> Propanoyl-CoA. Acetyl-CoA + Propanoate <=> Acetate + Propanoyl-CoA (R00928, EC 2.8.3.1). Catalysed by propionate CoA-transferase: FUT81_15405.
  Propanoate <=> Propanoyl phosphate. ATP + Propanoate <=> ADP + Propanoyl phosphate (R01353, EC 2.7.2.1). Catalysed by acetate kinase: FUT81_13675.
  D-Tagatose 6-phosphate <=> D-Tagatose 1,6-bisphosphate. D-Tagatose 6-phosphate + ATP <=> D-Tagatose 1,6-bisphosphate + ADP (R03236, EC 2.7.1.11). Catalysed by 6-phosphofructokinase 1: FUT81_05415; ATP-dependent phosphofructokinase / diphosphate-dependent phosphofructokinase: FUT81_01185.
  D-Tagatose 6-phosphate <=> D-Tagatose 1,6-bisphosphate. CTP + D-Tagatose 6-phosphate <=> CDP + D-Tagatose 1,6-bisphosphate (R03237, EC 2.7.1.11). Catalysed by 6-phosphofructokinase 1: FUT81_05415.
  D-Tagatose 6-phosphate <=> D-Tagatose 1,6-bisphosphate. UTP + D-Tagatose 6-phosphate <=> UDP + D-Tagatose 1,6-bisphosphate (R03238, EC 2.7.1.11). Catalysed by 6-phosphofructokinase 1: FUT81_05415.
  D-Tagatose 6-phosphate <=> D-Tagatose 1,6-bisphosphate. ITP + D-Tagatose 6-phosphate <=> IDP + D-Tagatose 1,6-bisphosphate (R03239, EC 2.7.1.11). Catalysed by 6-phosphofructokinase 1: FUT81_05415.
  Glycerone <=> Glycerone phosphate. Phosphoenolpyruvate + Glycerone <=> Pyruvate + Glycerone phosphate (R01012, EC 2.7.1.121). Catalysed by phosphoenolpyruvate---glycerone phosphotransferase subunit DhaK: dhaK (FUT81_14895); phosphoenolpyruvate---glycerone phosphotransferase subunit DhaL: dhaL (FUT81_14890); phosphoenolpyruvate---glycerone phosphotransferase subunit DhaM: FUT81_14885.
  4-Aminobutyraldehyde <=> 4-Aminobutanoate. 4-Aminobutyraldehyde + NADP+ + H2O <=> 4-Aminobutanoate + NADPH + H+ (R01986, EC 1.2.1.3). Catalysed by aldehyde dehydrogenase (NAD+): FUT81_01075.
  4-Aminobutyraldehyde <=> 4-Aminobutanoate. 4-Aminobutyraldehyde + NAD+ + H2O <=> 4-Aminobutanoate + NADH + H+ (R02549, EC 1.2.1.3). Catalysed by aldehyde dehydrogenase (NAD+): FUT81_01075.
  3,4-Dihydroxymandelaldehyde <=> 3,4-Dihydroxyphenylethyleneglycol. 3,4-Dihydroxyphenylethyleneglycol + NAD+ <=> 3,4-Dihydroxymandelaldehyde + NADH + H+ (R04880, EC 1.1.1.1). Catalysed by acetaldehyde dehydrogenase / alcohol dehydrogenase: adhE.
  3'-Phosphoadenylyl sulfate <=> Adenylyl sulfate. 3'-Phosphoadenylyl sulfate + H2O <=> Adenylyl sulfate + Orthophosphate (R00508, EC 3.1.3.7). Catalysed by bifunctional oligoribonuclease and PAP phosphatase NrnA: FUT81_06260.
  Lactose <=> alpha-D-Glucose + D-Galactose. Lactose + H2O <=> alpha-D-Glucose + D-Galactose (R01678, EC 3.2.1.23). Catalysed by beta-galactosidase: FUT81_14560.
  Raffinose <=> Sucrose. Raffinose + H2O <=> D-Galactose + Sucrose (R01103, EC 3.2.1.22). Catalysed by alpha-galactosidase: FUT81_14755.
  Melibiose <=> D-Glucose. Melibiose + H2O <=> D-Galactose + D-Glucose (R01101, EC 3.2.1.22). Catalysed by alpha-galactosidase: FUT81_14755.
  D-Gal alpha 1->6D-Gal alpha 1->6D-Glucose <=> D-Galactose. D-Gal alpha 1->6D-Gal alpha 1->6D-Glucose + H2O <=> D-Galactose + Melibiose (R05549, EC 3.2.1.22). Catalysed by alpha-galactosidase: FUT81_14755.
  Raffinose <=> Stachyose. Stachyose + H2O <=> Raffinose + D-Galactose (R03634, EC 3.2.1.22). Catalysed by alpha-galactosidase: FUT81_14755.
  sn-Glycerol 3-phosphate <=> Glycerone phosphate. sn-Glycerol 3-phosphate + NAD+ <=> Glycerone phosphate + NADH + H+ (R00842, EC 1.1.1.94). Catalysed by glycerol-3-phosphate dehydrogenase (NAD(P)+): FUT81_13715.
  sn-Glycerol 3-phosphate <=> Glycerone phosphate. sn-Glycerol 3-phosphate + NADP+ <=> Glycerone phosphate + NADPH + H+ (R00844, EC 1.1.1.94). Catalysed by glycerol-3-phosphate dehydrogenase (NAD(P)+): FUT81_13715.
  sn-Glycerol 3-phosphate <=> Glycerol. ATP + Glycerol <=> ADP + sn-Glycerol 3-phosphate (R00847, EC 2.7.1.30). Catalysed by glycerol kinase: glpK (FUT81_00905).
  sn-Glycerol 3-phosphate <=> Glycerone phosphate. sn-Glycerol 3-phosphate + FAD <=> Glycerone phosphate + FADH2 (R00848, EC 1.1.5.3). Catalysed by glycerol-3-phosphate dehydrogenase: FUT81_00900.
  Acylglycerone phosphate <=> O-Alkylglycerone phosphate. Acylglycerone phosphate + Long-chain alcohol <=> O-Alkylglycerone phosphate + Long-chain acid anion (R04311, EC 2.5.1.26). Catalysed by alkyldihydroxyacetonephosphate synthase: FUT81_05265.
  N-Acetyl-D-glucosamine 6-phosphate <=> D-Glucosamine 6-phosphate. N-Acetyl-D-glucosamine 6-phosphate + H2O <=> D-Glucosamine 6-phosphate + Acetate (R02059, EC 3.5.1.25). Catalysed by N-acetylglucosamine-6-phosphate deacetylase: nagA (FUT81_08935).
  N-Acetyl-D-glucosamine 6-phosphate <=> N-Acetylmuramic acid 6-phosphate. (R)-Lactate + N-Acetyl-D-glucosamine 6-phosphate <=> N-Acetylmuramic acid 6-phosphate + H2O (R08555, EC 4.2.1.126). Catalysed by N-acetylmuramic acid 6-phosphate etherase: murQ (FUT81_00765).
  Lactosylceramide <=> Globotriaosylceramide. H2O + Globotriaosylceramide <=> D-Galactose + Lactosylceramide (R05961, EC 3.2.1.22). Catalysed by alpha-galactosidase: FUT81_14755.
  Globotriaosylceramide <=> Globoside. H2O + Globoside <=> N-Acetyl-D-galactosamine + Globotriaosylceramide (R05963, EC 3.2.1.52). Catalysed by hexosaminidase: FUT81_05955, FUT81_09110.
  GM3 <=> GM2. GM2 + H2O <=> GM3 + N-Acetyl-D-galactosamine (R06004, EC 3.2.1.52). Catalysed by hexosaminidase: FUT81_05955, FUT81_09110.
  CDP-diacylglycerol <=> Phosphatidylglycerophosphate. CDP-diacylglycerol + sn-Glycerol 3-phosphate <=> CMP + Phosphatidylglycerophosphate (R01801, EC 2.7.8.5). Catalysed by CDP-diacylglycerol---glycerol-3-phosphate 3-phosphatidyltransferase: FUT81_05960, pgsA (FUT81_11255).
  D-Glucose 6-phosphate <=> D-Glucose. ATP + D-Glucose <=> ADP + D-Glucose 6-phosphate (R00299, EC 2.7.1.1). Catalysed by hexokinase: FUT81_00670.
  D-Glucose 6-phosphate <=> D-Fructose 6-phosphate (R00771, EC 5.3.1.9). Catalysed by glucose-6-phosphate isomerase: FUT81_13840.
  Lactosylceramide <=> Glucosylceramide. Lactosylceramide + H2O <=> Glucosylceramide + D-Galactose (R03355, EC 3.2.1.23). Catalysed by beta-galactosidase: FUT81_14560.
  Lactosylceramide sulfate <=> Gangliotriaosylceramide-II3 sulfate. Gangliotriaosylceramide-II3 sulfate + H2O <=> Lactosylceramide sulfate + N-Acetyl-D-galactosamine (R12963, EC 3.2.1.52). Catalysed by hexosaminidase: FUT81_05955, FUT81_09110.
  Glutathione <=> Cys-Gly. Glutathione + H2O <=> Cys-Gly + L-Glutamate (R00494, EC 3.4.19.13). Catalysed by gamma-glutamyltranspeptidase / glutathione hydrolase: ggt (FUT81_05870).
  Cys-Gly <=> Glycine + L-Cysteine. Cys-Gly + H2O <=> L-Cysteine + Glycine (R00899, EC 3.4.13.-). Catalysed by dipeptidase D: FUT81_00090.
  Glutathione <=> (5-L-Glutamyl)-L-amino acid. Glutathione + L-Amino acid <=> Cys-Gly + (5-L-Glutamyl)-L-amino acid (R01262, EC 2.3.2.2). Catalysed by gamma-glutamyltranspeptidase / glutathione hydrolase: ggt.
  R-S-Glutathione <=> R-S-Cysteinylglycine. R-S-Glutathione + H2O <=> R-S-Cysteinylglycine + L-Glutamate (R03916, EC 2.3.2.2). Catalysed by gamma-glutamyltranspeptidase / glutathione hydrolase: ggt.
  R-S-Cysteinylglycine <=> S-Substituted L-cysteine. R-S-Cysteinylglycine + H2O <=> S-Substituted L-cysteine + Glycine (R04951, EC 3.4.13.-). Catalysed by dipeptidase D: FUT81_00090.
  4-Hydroxy-2-oxoglutarate <=> Glyoxylate. 4-Hydroxy-2-oxoglutarate <=> Pyruvate + Glyoxylate (R00470, EC 4.1.3.42). Catalysed by 2-dehydro-3-deoxyphosphogluconate aldolase / (4S)-4-hydroxy-2-oxoglutarate aldolase: eda.
  L-Asparagine <=> L-Aspartate. ATP + L-Aspartate + Ammonia <=> AMP + Diphosphate + L-Asparagine (R00483, EC 6.3.1.1). Catalysed by aspartate--ammonia ligase: FUT81_06270.
  ITP <=> IMP. ITP + H2O <=> IMP + Diphosphate (R00720, EC 3.6.1.66). Catalysed by XTP/dITP diphosphohydrolase: rdgB.
  Ethanol <=> Acetaldehyde. Ethanol + NAD+ <=> Acetaldehyde + NADH + H+ (R00754, EC 1.1.1.1). Catalysed by acetaldehyde dehydrogenase / alcohol dehydrogenase: adhE.
  D-Ribose <=> D-Ribose 5-phosphate. ATP + D-Ribose <=> ADP + D-Ribose 5-phosphate (R01051, EC 2.7.1.15). Catalysed by ribokinase: rbsK (FUT81_05350).
  ADP-ribose <=> D-Ribose 5-phosphate. ADP-ribose + H2O <=> AMP + D-Ribose 5-phosphate (R01054, EC 3.6.1.13, 3.6.1.-). Catalysed by ADP-ribose diphosphatase: FUT81_10820.
  Butanal <=> Butanoyl-CoA. Butanal + CoA + NAD+ <=> Butanoyl-CoA + NADH + H+ (R01172, EC 1.2.1.10). Catalysed by acetaldehyde dehydrogenase / alcohol dehydrogenase: adhE.
  O-Acetyl-L-homoserine <=> L-Homocysteine. O-Acetyl-L-homoserine + Hydrogen sulfide <=> L-Homocysteine + Acetate (R01287, EC 2.5.1.49). Catalysed by O-acetylhomoserine (thiol)-lyase: FUT81_04135.
  2-Oxosuccinamate <=> Oxaloacetate. 2-Oxosuccinamate + H2O <=> Oxaloacetate + Ammonia (R00348, EC 3.5.1.3). Catalysed by omega-amidase: FUT81_02775.
  Deoxycytidine <=> dCMP. dCMP + H2O <=> Deoxycytidine + Orthophosphate (R01664, EC 3.1.3.5). Catalysed by 5'/3'-nucleotidase: surE; 5'-nucleotidase / UDP-sugar diphosphatase: nadN.
  (R)-S-Lactoylglutathione <=> (R)-Lactate. (R)-S-Lactoylglutathione + H2O <=> Glutathione + (R)-Lactate (R01736, EC 3.1.2.6). Catalysed by hydroxyacylglutathione hydrolase: FUT81_04000, FUT81_05590.
  O-Acetyl-L-homoserine <=> L-Homoserine. Acetyl-CoA + L-Homoserine <=> CoA + O-Acetyl-L-homoserine (R01776, EC 2.3.1.31). Catalysed by homoserine O-succinyltransferase/O-acetyltransferase: metA.
  D-Glucosamine <=> D-Glucosamine 6-phosphate. ATP + D-Glucosamine <=> ADP + D-Glucosamine 6-phosphate (R01961, EC 2.7.1.1). Catalysed by hexokinase: FUT81_00670.
  O-Acetyl-L-homoserine <=> L-Homocysteine. O-Acetyl-L-homoserine + Thiosulfate + Thioredoxin + H+ <=> L-Homocysteine + Sulfite + Thioredoxin disulfide + Acetate (R02026). Catalysed by O-acetylhomoserine (thiol)-lyase: FUT81_04135.
  Imidazole-4-acetaldehyde <=> Imidazole-4-acetate. Imidazole-4-acetaldehyde + NAD+ + H2O <=> Imidazole-4-acetate + NADH + H+ (R04065, EC 1.2.1.3). Catalysed by aldehyde dehydrogenase (NAD+): FUT81_01075.
  Nicotinamide-beta-riboside <=> Nicotinamide. Nicotinamide-beta-riboside + Orthophosphate <=> Nicotinamide + alpha-D-Ribose 1-phosphate (R02294, EC 2.4.2.1). Catalysed by purine-nucleoside phosphorylase: deoD.
  Nicotinamide-beta-riboside <=> Nicotinamide D-ribonucleotide. Nicotinamide D-ribonucleotide + H2O <=> Nicotinamide-beta-riboside + Orthophosphate (R02323, EC 3.1.3.5). Catalysed by 5'/3'-nucleotidase: surE; 5'-nucleotidase / UDP-sugar diphosphatase: nadN.
  Nicotinamide D-ribonucleotide <=> NAD+. ATP + Nicotinamide D-ribonucleotide <=> Diphosphate + NAD+ (R00137, EC 2.7.7.18). Catalysed by nicotinate-nucleotide adenylyltransferase: nadD.
  Nicotinamide D-ribonucleotide <=> Nicotinate D-ribonucleotide. Nicotinamide D-ribonucleotide + H2O <=> Nicotinate D-ribonucleotide + Ammonia (R02322, EC 3.5.1.42). Catalysed by nicotinamide-nucleotide amidase: FUT81_11180.
  Deoxycytidine <=> Deoxyuridine. Deoxycytidine + H2O <=> Deoxyuridine + Ammonia (R02485, EC 3.5.4.5). Catalysed by cytidine deaminase: FUT81_04060.
  Deoxyuridine <=> dUMP. dUMP + H2O <=> Deoxyuridine + Orthophosphate (R02102, EC 3.1.3.5). Catalysed by 5'/3'-nucleotidase: surE; 5'-nucleotidase / UDP-sugar diphosphatase: nadN.
  Deoxyuridine <=> Uracil. Deoxyuridine + Orthophosphate <=> Uracil + 2-Deoxy-D-ribose 1-phosphate (R02484, EC 2.4.2.2, 2.4.2.3, 2.4.2.1). Catalysed by pyrimidine-nucleoside phosphorylase: FUT81_10620; uridine phosphorylase: udp; purine-nucleoside phosphorylase: deoD.
  (R)-S-Lactoylglutathione <=> Methylglyoxal. (R)-S-Lactoylglutathione <=> Glutathione + Methylglyoxal (R02530, EC 4.4.1.5). Catalysed by lactoylglutathione lyase: FUT81_03860.
  Mannitol <=> D-Mannitol 1-phosphate. Protein N(pi)-phospho-L-histidine + Mannitol <=> Protein histidine + D-Mannitol 1-phosphate (R02704, EC 2.7.1.197). Catalysed by mannitol PTS system EIICBA or EIICB component: FUT81_14505.
  beta-D-Fructose 6-phosphate <=> alpha-D-Glucose 6-phosphate. alpha-D-Glucose 6-phosphate <=> beta-D-Fructose 6-phosphate (R02740, EC 5.3.1.9). Catalysed by glucose-6-phosphate isomerase: FUT81_13840.
  2-Deoxy-D-ribose 1-phosphate <=> 2-Deoxy-D-ribose 5-phosphate (R02749, EC 5.4.2.7). Catalysed by phosphopentomutase: FUT81_07715, FUT81_10630.
  2-Deoxy-D-ribose 5-phosphate <=> D-Glyceraldehyde 3-phosphate. 2-Deoxy-D-ribose 5-phosphate <=> D-Glyceraldehyde 3-phosphate + Acetaldehyde (R01066, EC 4.1.2.4). Catalysed by deoxyribose-phosphate aldolase: deoC (FUT81_10635), deoC (FUT81_11375).
  2-Deoxy-D-ribose 5-phosphate <=> Deoxyribose. 2-Deoxy-D-ribose 5-phosphate + ADP <=> Deoxyribose + ATP (R02750, EC 2.7.1.15). Catalysed by ribokinase: rbsK.
  UDP-N-acetylmuramoyl-L-alanine <=> UDP-N-acetylmuramoyl-L-alanyl-D-glutamate. ATP + UDP-N-acetylmuramoyl-L-alanine + D-Glutamate <=> ADP + Orthophosphate + UDP-N-acetylmuramoyl-L-alanyl-D-glutamate (R02783, EC 6.3.2.9). Catalysed by UDP-N-acetylmuramoylalanine--D-glutamate ligase: murD (FUT81_07665).
  UDP-N-acetylmuramoyl-L-alanyl-gamma-D-glutamyl-L-lysine <=> UDPMurNAc(oyl-L-Ala-D-gamma-Glu-L-Lys-D-Ala-D-Ala). ATP + UDP-N-acetylmuramoyl-L-alanyl-gamma-D-glutamyl-L-lysine + D-Alanyl-D-alanine <=> ADP + Orthophosphate + UDPMurNAc(oyl-L-Ala-D-gamma-Glu-L-Lys-D-Ala-D-Ala) (R04573, EC 6.3.2.10). Catalysed by UDP-N-acetylmuramoyl-tripeptide--D-alanyl-D-alanine ligase: murF.
  UDPMurNAc(oyl-L-Ala-D-gamma-Glu-L-Lys-D-Ala-D-Ala) <=> MurAc(oyl-L-Ala-D-gamma-Glu-L-Lys-D-Ala-D-Ala)-diphospho-undecaprenol. UDPMurNAc(oyl-L-Ala-D-gamma-Glu-L-Lys-D-Ala-D-Ala) + di-trans,poly-cis-Undecaprenyl phosphate <=> UMP + MurAc(oyl-L-Ala-D-gamma-Glu-L-Lys-D-Ala-D-Ala)-diphospho-undecaprenol (R05629, EC 2.7.8.13). Catalysed by phospho-N-acetylmuramoyl-pentapeptide-transferase: FUT81_14670.
  MurAc(oyl-L-Ala-D-gamma-Glu-L-Lys-D-Ala-D-Ala)-diphospho-undecaprenol <=> Undecaprenyl-diphospho-N-acetylmuramoyl-(N-acetylglucosamine)-L-alanyl-gamma-D-glutamyl-L-lysyl-D-alanyl-D-alanine. MurAc(oyl-L-Ala-D-gamma-Glu-L-Lys-D-Ala-D-Ala)-diphospho-undecaprenol + UDP-N-acetyl-alpha-D-glucosamine <=> Undecaprenyl-diphospho-N-acetylmuramoyl-(N-acetylglucosamine)-L-alanyl-gamma-D-glutamyl-L-lysyl-D-alanyl-D-alanine + UDP (R05662, EC 2.4.1.227). Catalysed by UDP-N-acetylglucosamine--N-acetylmuramyl-(pentapeptide) pyrophosphoryl-undecaprenol N-acetylglucosamine transferase: murG.
  XTP <=> Xanthosine 5'-phosphate. XTP + H2O <=> Xanthosine 5'-phosphate + Diphosphate (R02720, EC 3.6.1.66). Catalysed by XTP/dITP diphosphohydrolase: rdgB.
  Pantetheine <=> Pantetheine 4'-phosphate. ATP + Pantetheine <=> ADP + Pantetheine 4'-phosphate (R02971, EC 2.7.1.33). Catalysed by type III pantothenate kinase: FUT81_00710.
  UDP-N-acetylmuramoyl-L-alanine <=> UDP-N-acetylmuramate. ATP + UDP-N-acetylmuramate + L-Alanine <=> ADP + Orthophosphate + UDP-N-acetylmuramoyl-L-alanine (R03193, EC 6.3.2.8). Catalysed by UDP-N-acetylmuramate--alanine ligase: FUT81_03615.
  4-Trimethylammoniobutanal <=> 4-Trimethylammoniobutanoate. 4-Trimethylammoniobutanal + NAD+ + H2O <=> 4-Trimethylammoniobutanoate + NADH + H+ (R03283, EC 1.2.1.3). Catalysed by aldehyde dehydrogenase (NAD+): FUT81_01075.
  2',3'-Cyclic AMP <=> 3'-AMP. 2',3'-Cyclic AMP + H2O <=> 3'-AMP (R03537, EC 3.1.4.16). Catalysed by 2',3'-cyclic-nucleotide 2'-phosphodiesterase / 3'-nucleotidase: FUT81_03270; 2',3'-cyclic-nucleotide 2'-phosphodiesterase: FUT81_05690.
  3'-AMP <=> Adenosine. 3'-AMP + H2O <=> Adenosine + Orthophosphate (R01562, EC 3.1.3.6). Catalysed by 2',3'-cyclic-nucleotide 2'-phosphodiesterase / 3'-nucleotidase: FUT81_03270; 5'/3'-nucleotidase: surE.
  2',3'-Cyclic UMP <=> 3'-UMP. 2',3'-Cyclic UMP + H2O <=> 3'-UMP (R03538, EC 3.1.4.16). Catalysed by 2',3'-cyclic-nucleotide 2'-phosphodiesterase / 3'-nucleotidase: FUT81_03270; 2',3'-cyclic-nucleotide 2'-phosphodiesterase: FUT81_05690.
  3'-UMP <=> Uridine. 3'-UMP + H2O <=> Uridine + Orthophosphate (R01877, EC 3.1.3.6). Catalysed by 2',3'-cyclic-nucleotide 2'-phosphodiesterase / 3'-nucleotidase: FUT81_03270; 5'/3'-nucleotidase: surE.
  Butanal <=> 1-Butanol. Butanal + NADH + H+ <=> 1-Butanol + NAD+ (R03544, EC 1.1.1.-). Catalysed by butanol dehydrogenase: FUT81_04020.
  Butanal <=> 1-Butanol. Butanal + NADPH + H+ <=> 1-Butanol + NADP+ (R03545, EC 1.1.1.-). Catalysed by butanol dehydrogenase: FUT81_04020.
  Carbamate <=> Carbamoyl phosphate. ATP + Carbamate <=> ADP + Carbamoyl phosphate (R01395, EC 2.7.2.2). Catalysed by carbamate kinase: arcC.
  L-Selenocysteine <=> L-Alanine + Hydrogen selenide. L-Selenocysteine + Reduced acceptor <=> Hydrogen selenide + L-Alanine + Acceptor (R03599, EC 4.4.1.16). Catalysed by cysteine desulfurase / selenocysteine lyase: sufS (FUT81_15490).
  Hydrogen selenide <=> Selenophosphoric acid. ATP + Hydrogen selenide + H2O <=> AMP + Selenophosphoric acid + Orthophosphate (R03595, EC 2.7.9.3). Catalysed by selenide, water dikinase: selD (FUT81_11795).
  Glutaminyl-tRNA <=> L-Glutamyl-tRNA(Gln). Glutaminyl-tRNA + L-Glutamate + Orthophosphate + ADP <=> L-Glutamyl-tRNA(Gln) + L-Glutamine + ATP + H2O (R03905, EC 6.3.5.7). Catalysed by aspartyl-tRNA(Asn)/glutamyl-tRNA(Gln) amidotransferase subunit A: gatA (FUT81_00930); aspartyl-tRNA(Asn)/glutamyl-tRNA(Gln) amidotransferase subunit B: gatB (FUT81_00925), FUT81_07555; aspartyl-tRNA(Asn)/glutamyl-tRNA(Gln) amidotransferase subunit C: gatC (FUT81_00935).
  2',3'-Cyclic CMP <=> 3'-CMP. 2',3'-Cyclic CMP + H2O <=> 3'-CMP (R03929, EC 3.1.4.16). Catalysed by 2',3'-cyclic-nucleotide 2'-phosphodiesterase / 3'-nucleotidase: FUT81_03270; 2',3'-cyclic-nucleotide 2'-phosphodiesterase: FUT81_05690.
  3'-CMP <=> Cytidine. 3'-CMP + H2O <=> Cytidine + Orthophosphate (R02370, EC 3.1.3.6). Catalysed by 2',3'-cyclic-nucleotide 2'-phosphodiesterase / 3'-nucleotidase: FUT81_03270; 5'/3'-nucleotidase: surE.
  2-Hydroxyglutarate <=> 2-Hydroxyglutaryl-CoA. Acetyl-CoA + 2-Hydroxyglutarate <=> Acetate + 2-Hydroxyglutaryl-CoA (R04000, EC 2.8.3.12). Catalysed by glutaconate CoA-transferase, subunit B: FUT81_01910.
  2-Aminoethylphosphonate <=> Phosphonoacetaldehyde. 2-Aminoethylphosphonate + Pyruvate <=> Phosphonoacetaldehyde + L-Alanine (R04152, EC 2.6.1.37). Catalysed by 2-aminoethylphosphonate-pyruvate transaminase: FUT81_06845.
  Globoside <=> alpha-D-Galactosyl-(1->4)-beta-D-galactosyl-(1->4)-beta-D-glucosyl-(1<->1)-ceramide. alpha-D-Galactosyl-(1->4)-beta-D-galactosyl-(1->4)-beta-D-glucosyl-(1<->1)-ceramide + N-Acetyl-D-galactosamine <=> Globoside + H2O (R04184, EC 3.2.1.52). Catalysed by hexosaminidase: FUT81_05955, FUT81_09110.
  alpha-D-Galactosyl-(1->4)-beta-D-galactosyl-(1->4)-beta-D-glucosyl-(1<->1)-ceramide <=> Lactosylceramide. alpha-D-Galactosyl-(1->4)-beta-D-galactosyl-(1->4)-beta-D-glucosyl-(1<->1)-ceramide + H2O <=> D-Galactose + Lactosylceramide (R03618, EC 3.2.1.22). Catalysed by alpha-galactosidase: FUT81_14755.
  2-Methylbut-2-enoyl-CoA <=> (S)-2-Methylbutanoyl-CoA. (S)-2-Methylbutanoyl-CoA + Acceptor <=> 2-Methylbut-2-enoyl-CoA + Reduced acceptor (R03172, EC 1.3.8.1). Catalysed by butyryl-CoA dehydrogenase: FUT81_13575.
  N-Acetyl-D-galactosaminyl-(N-acetylneuraminyl)-D-galactosyl-D-glucosylceramide <=> GM3. N-Acetyl-D-galactosaminyl-(N-acetylneuraminyl)-D-galactosyl-D-glucosylceramide + H2O <=> GM3 + N-Acetyl-D-galactosamine (R04586, EC 3.2.1.52). Catalysed by hexosaminidase: FUT81_05955, FUT81_09110.
  GM3 <=> Lactosylceramide. Lactosylceramide + N-Acetylneuraminate <=> GM3 + H2O (R03491, EC 3.2.1.18). Catalysed by sialidase-1: FUT81_12310.
  5-Hydroxyindoleacetaldehyde <=> 5-Hydroxyindoleacetate. 5-Hydroxyindoleacetaldehyde + NAD+ + H2O <=> 5-Hydroxyindoleacetate + H+ + NADH (R04903, EC 1.2.1.3). Catalysed by aldehyde dehydrogenase (NAD+): FUT81_01075.
  L-Selenocystathionine <=> Selenohomocysteine. L-Selenocystathionine + H2O <=> Selenohomocysteine + Ammonia + Pyruvate (R04941, EC 4.4.1.13). Catalysed by cysteine-S-conjugate beta-lyase: FUT81_13720.
  L-Selenomethionine <=> Methaneselenol. L-Selenomethionine + H2O <=> Methaneselenol + Ammonia + 2-Oxobutanoate (R04770, EC 4.4.1.11). Catalysed by methionine-gamma-lyase: megL.
  L-Selenomethionine <=> Selenomethionyl-tRNA(Met). ATP + L-Selenomethionine + tRNA(Met) <=> AMP + Diphosphate + Selenomethionyl-tRNA(Met) (R04773, EC 6.1.1.10). Catalysed by methionyl-tRNA synthetase: metG (FUT81_02875).
  D-Urobilinogen <=> Bilirubin beta-diglucuronide. Bilirubin beta-diglucuronide + 2 H2O + 3 Reduced acceptor <=> D-Urobilinogen + 2 D-Glucuronate + 3 Acceptor (R04979, EC 3.2.1.31). Catalysed by beta-glucuronidase: uidA.
  GA2 <=> Lactosylceramide. GA2 + H2O <=> Lactosylceramide + N-Acetyl-D-galactosamine (R03492, EC 3.2.1.52). Catalysed by hexosaminidase: FUT81_05955, FUT81_09110.
  2',3'-Cyclic GMP <=> Guanosine 3'-phosphate. 2',3'-Cyclic GMP + H2O <=> Guanosine 3'-phosphate (R05135, EC 3.1.4.16). Catalysed by 2',3'-cyclic-nucleotide 2'-phosphodiesterase / 3'-nucleotidase: FUT81_03270; 2',3'-cyclic-nucleotide 2'-phosphodiesterase: FUT81_05690.
  Guanosine 3'-phosphate <=> Guanosine. Guanosine 3'-phosphate + H2O <=> Guanosine + Orthophosphate (R02148, EC 3.1.3.6). Catalysed by 2',3'-cyclic-nucleotide 2'-phosphodiesterase / 3'-nucleotidase: FUT81_03270; 5'/3'-nucleotidase: surE.
  trans-3-Chloroacrylic acid <=> trans-3-Chloroallyl aldehyde. trans-3-Chloroallyl aldehyde + H2O <=> trans-3-Chloroacrylic acid + 2 H+ (R05237, EC 1.2.1.3). Catalysed by aldehyde dehydrogenase (NAD+): FUT81_01075.
  trans-3-Chloroallyl aldehyde <=> trans-3-Chloro-2-propene-1-ol. trans-3-Chloro-2-propene-1-ol + NAD+ <=> trans-3-Chloroallyl aldehyde + NADH + H+ (R05233, EC 1.1.1.1). Catalysed by acetaldehyde dehydrogenase / alcohol dehydrogenase: adhE.
  cis-3-Chloroacrylic acid <=> cis-3-Chloroallyl aldehyde. cis-3-Chloroallyl aldehyde + H2O <=> cis-3-Chloroacrylic acid + 2 H+ (R05238, EC 1.2.1.3). Catalysed by aldehyde dehydrogenase (NAD+): FUT81_01075.
  cis-3-Chloroallyl aldehyde <=> cis-3-Chloro-2-propene-1-ol. cis-3-Chloro-2-propene-1-ol + NAD+ <=> cis-3-Chloroallyl aldehyde + NADH + H+ (R05234, EC 1.1.1.1). Catalysed by acetaldehyde dehydrogenase / alcohol dehydrogenase: adhE.
  Chloroacetic acid <=> Chloroacetaldehyde. Chloroacetaldehyde + NAD+ + H2O <=> Chloroacetic acid + NADH + H+ (R05286, EC 1.2.1.3). Catalysed by aldehyde dehydrogenase (NAD+): FUT81_01075.
  Sorbitol 6-phosphate <=> Sorbose 1-phosphate. Sorbitol 6-phosphate + NADP+ <=> Sorbose 1-phosphate + NADPH + H+ (R03234, EC 1.1.1.-). Catalysed by L-sorbose 1-phosphate reductase: FUT81_14515.
  L-Allothreonine <=> Glycine. L-Allothreonine <=> Glycine + Acetaldehyde (R06171, EC 4.1.2.48). Catalysed by threonine aldolase: FUT81_06305, ltaE.
  1D-chiro-Inositol <=> 1-Keto-D-chiro-inositol. 1D-chiro-Inositol + NAD+ <=> 1-Keto-D-chiro-inositol + NADH + H+ (R09951, EC 1.1.1.369). Catalysed by myo-inositol 2-dehydrogenase / D-chiro-inositol 1-dehydrogenase: iolG.
  Propan-2-ol <=> Acetone. Acetone + NADPH + H+ <=> Propan-2-ol + NADP+ (R01550, EC 1.1.1.80). Catalysed by isopropanol dehydrogenase (NADP+): FUT81_04210.

## Other genes on the map
  FUT81_05040: hypothetical protein [K02107]
  FUT81_00675: V-type ATP synthase subunit E [K02121]
  FUT81_05015: ATPase [K02121]
  FUT81_00700: V-type ATP synthase subunit I [K02123]
  FUT81_05030: ATPase [K02123]
  FUT81_00705: V-type ATP synthase subunit K [K02124]
  FUT81_05025: hypothetical protein [K02124]
  FUT81_06360: glucosamine-6-phosphate deaminase [K02564; EC 3.5.99.6]
  FUT81_07540: PASTA domain-containing protein [K03587; EC 3.4.16.4]
  FUT81_13565: NAD(P)/FAD-dependent oxidoreductase [K03885; EC 1.6.5.9]
  FUT81_06225: PBP1A family penicillin-binding protein [K05366; EC 2.4.99.28, 3.4.16.4]
  mrdA (FUT81_11760): penicillin-binding protein 2 [K05515; EC 3.4.16.4]
  FUT81_09115: D-alanyl-D-alanine carboxypeptidase [K07258; EC 3.4.16.4]
  FUT81_09635: M15 family metallopeptidase [K07260; EC 3.4.17.14]
  FUT81_07680: serine hydrolase [K21469; EC 3.4.16.4]
  FUT81_09605: penicillin binding protein PBP4B [K21469; EC 3.4.16.4]
  FUT81_02145: haloacid dehalogenase-like hydrolase [K21830; EC 3.1.3.75]
  FUT81_12020: haloacid dehalogenase-like hydrolase [K21830; EC 3.1.3.75]

## Modules complete in this genome
  beta-Oxidation, acyl-CoA synthesis (M00086)
  Glucuronate degradation, glucuronate => pyruvate + glyceraldehyde-3P (M00061)
  C1-unit interconversion, prokaryotes (M00140)
  Histidine degradation, histidine => N-formiminoglutamate => glutamate (M00045)
  Glycolysis, core module involving three-carbon compounds (M00002)
  PRPP biosynthesis, ribose-5P => PRPP (M00005)
  Glycolysis (Embden-Meyerhof pathway), glucose => pyruvate (M00001)
  Proline biosynthesis, glutamate => proline (M00015)
  Coenzyme A biosynthesis, pantothenate => CoA (M00120)
  Phosphate acetyltransferase-acetate kinase pathway, acetyl-CoA => acetate (M00579)
  Pyruvate oxidation, pyruvate => acetyl-CoA (M00307)
  dTDP-L-Rha biosynthesis, Glc-1P => dTDP-L-Rha (M00793)

## Related pathways
  Glycolysis / Gluconeogenesis; Citrate cycle (TCA cycle); Pentose phosphate pathway; Pentose and glucuronate interconversions; Fructose and mannose metabolism; Galactose metabolism; Ascorbate and aldarate metabolism; Fatty acid biosynthesis; Fatty acid degradation; Oxidative phosphorylation; Arginine biosynthesis; Purine metabolism; Pyrimidine metabolism; Alanine, aspartate and glutamate metabolism; Glycine, serine and threonine metabolism; Cysteine and methionine metabolism; Valine, leucine and isoleucine degradation; Lysine biosynthesis; Lysine degradation; Arginine and proline metabolism; Carbapenem biosynthesis; Histidine metabolism; Tyrosine metabolism; Phenylalanine metabolism; Benzoate degradation; Tryptophan metabolism; Phenylalanine, tyrosine and tryptophan biosynthesis; beta-Alanine metabolism; Taurine and hypotaurine metabolism; Phosphonate and phosphinate metabolism; Selenocompound metabolism; Cyanoamino acid metabolism; D-Amino acid metabolism; Glutathione metabolism; Starch and sucrose metabolism; Other glycan degradation; Amino sugar and nucleotide sugar metabolism; Streptomycin biosynthesis; Polyketide sugar unit biosynthesis; Acarbose and validamycin biosynthesis; O-Antigen nucleotide sugar biosynthesis; O-Antigen repeat unit biosynthesis; Exopolysaccharide biosynthesis; Peptidoglycan biosynthesis; Teichoic acid biosynthesis; Glycerolipid metabolism; Inositol phosphate metabolism; Glycerophospholipid metabolism; Sphingolipid metabolism; Pyruvate metabolism; Chloroalkane and chloroalkene degradation; Naphthalene degradation; Aminobenzoate degradation; Glyoxylate and dicarboxylate metabolism; Propanoate metabolism; Styrene degradation; Butanoate metabolism; One carbon pool by folate; Methane metabolism; Carbon fixation by Calvin cycle; Other carbon fixation pathways; Thiamine metabolism; Riboflavin metabolism; Vitamin B6 metabolism; Nicotinate and nicotinamide metabolism; Pantothenate and CoA biosynthesis; Biotin metabolism; Folate biosynthesis; Porphyrin metabolism; Terpenoid backbone biosynthesis; Nitrogen metabolism; Sulfur metabolism; Biosynthesis of various antibiotics; Biosynthesis of various plant secondary metabolites
